Glycerolipid metabolism in Limosilactobacillus fermentum
Subsystem of Lactobacillus fermentum strain FTDC 8312 (Tjmoutinho/Lactobacillus), a genome-scale metabolic model of Limosilactobacillus fermentum. It holds 4 reactions and 9 genes.
The model file names no subsystems; reactions are grouped by the subsystem or pathway that their identifiers have in BiGG, VMH, KEGG or MetaCyc, so a group may be only a fragment of its pathway.

reaction | equation | compartment | EC | gene rule | PMID
glycerol:NAD+ 2-oxidoreductase | NAD + Glycerol <-> NADH + H+ + Glycerone | cytosol | 1.1.1.6 | 1613_._133_._peg_._713 or 1613_._133_._peg_._713 | -
ATP:glycerol 3-phosphotransferase | ATP + Glycerol <-> ADP + H+ + Glycerol-3-phosphate | cytosol | 2.7.1.30 | 1613_._133_._peg_._1395 | -
Glycerol:NAD+ oxidoreductase | NAD + Glycerol <-> NADH + H+ + D-Glyceraldehyde | cytosol | 1.1.1.-, 1.1.1.1, 1.1.1.21 | 1613_._133_._peg_._1009 or 1613_._133_._peg_._1180 or 1613_._133_._peg_._1933 or 1613_._133_._peg_._1999 or 1613_._133_._peg_._226 or 1613_._133_._peg_._337 | -
propane-1,3-diol:NAD+ 1-oxidoreductase | NAD + 1,3-Propanediol <-> NADH + H+ + 3-Hydroxypropanal | cytosol | 1.1.1.202 | 1613_._133_._peg_._909 or 1613_._133_._peg_._909 | -

Genes: 1613_._133_._peg_._713, 1613_._133_._peg_._1395, 1613_._133_._peg_._1009, 1613_._133_._peg_._1180, 1613_._133_._peg_._1933, 1613_._133_._peg_._1999, 1613_._133_._peg_._226, 1613_._133_._peg_._337, 1613_._133_._peg_._909